Tryptophan metabolism in Scheffersomyces stipitis (strain ATCC 58785 / CBS 6054 / NBRC 10063 / NRRL Y-11545)
Subsystem of Path2Models BMID000000141041, a genome-scale metabolic model of Scheffersomyces stipitis (strain ATCC 58785 / CBS 6054 / NBRC 10063 / NRRL Y-11545). It holds 27 reactions and 19 genes.
The model assigns no subsystems; reactions are grouped by the KEGG pathway of their KEGG reaction, so a group may be only a fragment of its pathway. Arrows are two-way because the pipeline did not curate directions.

reaction | equation | compartment | EC | gene rule | PMID
Acetyl-CoA:acetyl-CoA C-acetyltransferase | CoA + acetoacetyl-CoA(4-) ⇌ 2 acetyl-CoA(4-) | intracellular | 2.3.1.16, 2.3.1.9 | ERG10 | -
R02670 | 2 H(+) + 2 hydrogen peroxide + 2 superoxide + Cinnavalininate ⇌ 2 3-hydroxyanthranilate + 4 dioxygen | intracellular | 1.11.1.21, 1.11.1.6 | CAT1 | -
3-Hydroxyanthranilate:oxygen 3,4-oxidoreductase (decyclizing) | H(+) + cis,cis-2-amino-3-(3-oxoprop-1-enyl)but-2-enedioate ⇌ 3-hydroxyanthranilate + dioxygen | intracellular | 1.13.11.6 | BNA1 | -
3-Hydroxy-L-kynurenine hydrolase | H2O + 3-hydroxy-L-kynurenine zwitterion ⇌ H(+) + L-alanine zwitterion + 3-hydroxyanthranilate | intracellular | 3.7.1.3 | BNA5 | -
Formylkynurenine hydrolase | H(+) + N-formylanthranilate + L-alanine zwitterion ⇌ N-formyl-L-kynurenine zwitterion + H2O | intracellular | 3.7.1.3 | BNA5 | -
L-tryptophan:oxygen 2,3-oxidoreductase (decyclizing) | dioxygen + L-tryptophan zwitterion ⇌ N-formyl-L-kynurenine zwitterion | intracellular | 1.13.11.11, 1.13.11.52 | BNA2 | -
N-Formyl-L-kynurenine amidohydrolase | H(+) + L-kynurenine zwitterion + formate ⇌ N-formyl-L-kynurenine zwitterion + H2O | intracellular | 3.5.1.9 | PICST_66527 | -
L-Kynurenine hydrolase | H2O + L-kynurenine zwitterion ⇌ H(+) + anthranilate + L-alanine zwitterion | intracellular | 3.7.1.3 | BNA5 | -
RXN-10139.c | pyruvate + L-tryptophan zwitterion ⇌ 3-(indol-3-yl)pyruvate + L-alanine zwitterion | intracellular | 2.6.1.-, 2.6.1.99 | ARO8 | -
L-Tryptophan:2-oxoglutarate aminotransferase | 2-oxoglutarate + L-tryptophan zwitterion ⇌ 3-(indol-3-yl)pyruvate + L-glutamate | intracellular | 2.6.1.27 | ARO8 | -
5-Hydroxy-L-tryptophan:2-oxoglutarate aminotransferase | 2-oxoglutarate + 5-hydroxy-L-tryptophan zwitterion ⇌ L-glutamate + 5-Hydroxyindolepyruvate | intracellular | 2.6.1.27 | ARO8 | -
3-Hydroxy-L-kynurenine:2-oxoglutarate aminotransferase | 2-oxoglutarate + 3-hydroxy-L-kynurenine zwitterion ⇌ 4-(2-amino-3-hydroxyphenyl)-2,4-dioxobutanoate + L-glutamate | intracellular | 2.6.1.7 | PICST_45065 | -
L-Kynurenine:2-oxoglutarate aminotransferase | 2-oxoglutarate + L-kynurenine zwitterion ⇌ 4-(2-aminophenyl)-2,4-dioxobutanoate + L-glutamate | intracellular | 2.6.1.7 | PICST_45065 | -
L-Tryptophan:oxygen oxidoreductase (deaminating) | H2O + dioxygen + L-tryptophan zwitterion ⇌ NH4(+) + hydrogen peroxide + 3-(indol-3-yl)pyruvate | intracellular | 1.4.3.2 | ARO8 | -
Indole-3-acetamide amidohydrolase | H2O + indole-3-acetamide ⇌ NH4(+) + indole-3-acetate | intracellular | 3.5.1.4 | AMI1 or AMD2 or AMD4 or AMD3 | -
Indole-3-acetaldehyde:NAD+ oxidoreductase | H2O + indole-3-acetaldehyde + NAD(+) ⇌ 2 H(+) + NADH(2-) + indole-3-acetate | intracellular | 1.2.1.3 | ALD7 or ALD5 | -
3-Indoleacetonitrile aminohydrolase | H(+) + indole-3-acetonitrile + 2 H2O ⇌ H(+) + NH4(+) + indole-3-acetate | intracellular | 3.5.5.1 | NIT1 | -
2-oxoadipate dehydrogenase complex | CoA + 2-oxoadipate(2-) + NAD(+) ⇌ NADH(2-) + CO(2) + glutaryl-CoA(5-) | intracellular | 1.2.1.52, 1.2.4.2, 1.8.1.4, 2.3.1.61 | KGD1 | -
5-Hydroxyindoleacetaldehyde:NAD+ oxidoreductase | 2 H(+) + NADH(2-) + (5-hydroxyindol-3-yl)acetate ⇌ (5-hydroxyindol-3-yl)acetaldehyde + H2O + NAD(+) | intracellular | 1.2.1.3 | ALD7 or ALD5 | -
5-hydroxyindoleacetaldehyde:oxygen oxidoreductase | H(+) + (5-hydroxyindol-3-yl)acetate + hydrogen peroxide ⇌ (5-hydroxyindol-3-yl)acetaldehyde + H2O + dioxygen | intracellular | 1.2.3.1 | ALD7 or ALD5 | -
melatonin:oxygen 2,3-dioxygenase (indole-decyclizing) | melatonin + dioxygen ⇌ N1-acetyl-N2-formyl-5-methoxykynuramine | intracellular | 1.13.11.42, 1.13.11.52 | BNA2 | -
substrate,reduced-flaboprotein:oxygen oxidoreductase (RH-hydroxylating or -epoxidizing) | H2O + an oxidized flavoprotein + 6-hydroxymelatonin ⇌ melatonin + a reduced flavoprotein + dioxygen | intracellular | 1.14.14.1 | ALK2 or CYP559 | -
5-hydroxytryptamine:oxygen 2,3-dioxygenase (indole-decyclizing) | Formyl-5-hydroxykynurenamine ⇌ serotonin + dioxygen | intracellular | 1.13.11.42, 1.13.11.52 | BNA2 | -
5-hydroxy-L-tryptophan:oxygen 2,3-dioxygenase (indole-decyclizing) | dioxygen + 5-hydroxy-L-tryptophan zwitterion ⇌ 5-hydroxy-N-formylkynurenine | intracellular | 1.13.11.42, 1.13.11.52 | BNA2 | -
Aryl-formylamine amidohydrolase | H2O + 5-hydroxy-N-formylkynurenine ⇌ H(+) + 5-hydroxy-L-kynurenine + formate | intracellular | 3.5.1.9 | PICST_66527 | -
N-Formylanthranilate amidohydrolase | H2O + N-formylanthranilate ⇌ H(+) + anthranilate + formate | intracellular | 3.5.1.9 | PICST_66527 | -
L-Kynurenine,NADPH:oxygen oxidoreductase (3-hydroxylating) | H2O + NADP(+) + 3-hydroxy-L-kynurenine zwitterion ⇌ H(+) + L-kynurenine zwitterion + dioxygen + NADPH | intracellular | 1.14.13.9 | BNA4 | -